autoinducer AI-2 biosynthesis II (Vibrio) in an organism or community that the file does not name
Subsystem of output (mishakula-group/BioEMMA_article), a genome-scale metabolic model of an organism or community that the file does not name. It holds 6 reactions and 2 genes.

1. S-Adenosyl-L-homocysteine homocysteinylribohydrolase, EC 3.2.2.9
   H2O + S-Adenosyl-homocysteine <-> Adenine + S-Ribosylhomocysteine  (cytosol)
   Genes: BJKHBEAE_01650

2. Methylthioadenosine methylthioribohydrolase, EC 3.2.2.9
   H2O + 5-Methylthioadenosine <-> Adenine + 5-Methylthio-D-ribose  (cytosol)
   Genes: BJKHBEAE_01650

3. 5'-deoxyadenosine nuclosidase, EC 3.2.2.9
   H2O + 5'-Deoxyadenosine <-> Adenine + 5'-deoxyribose  (cytosol)
   Genes: BJKHBEAE_01650

4. 5'-deoxyadenosine nuclosidase, EC 3.2.2.9
   H2O + 5'-Deoxyadenosine <-> Adenine + 5-Deoxy-D-ribose  (cytosol)
   Genes: BJKHBEAE_01650

5. S-(5-deoxy-D-ribos-5-yl)-L-homocysteine homocysteine-lyase, EC 4.4.1.21
   H2O + S-Ribosylhomocysteine <-> Homocysteine + D-Ribose  (cytosol)
   Genes: BJKHBEAE_00741

6. S-ribosylhomocysteine lyase, EC 4.4.1.21
   S-Ribosylhomocysteine <-> Homocysteine + 4-5-dihydroxy-2-3-pentanedione  (cytosol)
   Genes: BJKHBEAE_00741